AGORA2 Staphylococcus aureus M0478: Ubiquinone and other terpenoid-quinone biosynthesis
Organism: Staphylococcus aureus M0478
24 reactions and 12 genes.

- 4-hydroxybenzoate + all-trans-Octaprenyl diphosphate → 3-Octaprenyl-4-hydroxybenzoate + Diphosphate in the cytosol. Hydroxybenzoate octaprenyltransferase (EC 2.5.1.39), no gene assigned.
- 3-Octaprenyl-4-hydroxybenzoate + H+ → 2-Octaprenylphenol + CO2 in the cytosol. Octaprenyl-hydroxybenzoate decarboxylase (EC 4.1.1.-), no gene assigned.
- 2-Octaprenylphenol + 2 ATP + 3 H2O + NAD+ → 2-Octaprenyl-6-hydroxyphenol + 2 ADP + 3 H+ + NADH + 2 phosphate in the cytosol. 2-Octaprenylphenol hydroxylase (anaerobic), no gene assigned.
- 2-Octaprenyl-6-hydroxyphenol + S-Adenosyl-L-methionine → 2-Octaprenyl-6-methoxyphenol + S-Adenosyl-L-homocysteine + H+ in the cytosol. 2-octaprenyl-6-hydroxyphenol methylase (EC 2.1.1.222, 2.1.1.64), no gene assigned.
- 2-Octaprenyl-6-methoxyphenol + 2 ATP + 3 H2O + NAD+ → 2-Octaprenyl-6-methoxy-1,4-benzoquinol + 2 ADP + 3 H+ + NADH + 2 phosphate in the cytosol. 2-octaprenyl-6-methoxyphenol hydroxylase (anaerobic) (EC 1.14.13.-), no gene assigned.
- 2-Octaprenyl-6-methoxy-1,4-benzoquinol + S-Adenosyl-L-methionine → 2-Octaprenyl-3-methyl-6-methoxy- 1,4-benzoquinol + S-Adenosyl-L-homocysteine + H+ in the cytosol. 2-Octaprenyl-6-methoxy-benzoquinol methylase (EC 2.1.1.201), no gene assigned.
- 2-Octaprenyl-3-methyl-6-methoxy- 1,4-benzoquinol + 2 ATP + 3 H2O + NAD+ → 2-Octaprenyl-3-methyl-5-hydroxy-6-methoxy-1,4-benzoquinol + 2 ADP + 3 H+ + NADH + 2 phosphate in the cytosol. 2-Octaprenyl-3-methyl-6-methoxy-1,4-benzoquinol hydroxylase (anaerobic) (EC 1.14.13.-), no gene assigned.
- 2-Octaprenyl-3-methyl-5-hydroxy-6-methoxy-1,4-benzoquinol + S-Adenosyl-L-methionine → S-Adenosyl-L-homocysteine + H+ + Ubiquinol-8 in the cytosol. 3-Dimethylubiquinonol 3-methyltransferase (EC 2.1.1.64), no gene assigned.
- S-Adenosyl-L-homocysteine + Menaquinol 7 + NADP+ → 2-Demethylmenaquinone 7 + S-Adenosyl-L-methionine + NADPH in the cytosol. S-adenosylmethione,2-demthylmenaquinone methyltransferase (menaquinone 7), no gene assigned.
- 2-Demethylmenaquinone 7 + CO2 + NADH + Diphosphate → 1,4-Dihydroxy-2-naphthoate + all-trans-Heptaprenyl diphosphate + NAD+ in the cytosol. 1,4-dihydroxy-2-naphthoate polyprenyltransferase (EC 2.5.1.74), no gene assigned.
- 1,4-Dihydroxy-2-naphthoate + all-trans-Octaprenyl diphosphate → 2-Demethylmenaquinone 8 + CO2 + H+ + Diphosphate in the cytosol. 1,4-dihydroxy-2-naphthoate octaprenyltransferase, encoded by 1157033.3.885.peg.
- 2-Demethylmenaquinone 8 + S-Adenosyl-L-methionine ⇌ S-Adenosyl-L-homocysteine + H+ + Menaquinone 8 in the cytosol. S-adenosylmethione:2-demthylmenaquinone methyltransferase (menaquinone 8), encoded by 1157033.3.158.peg or 1157033.3.1345.peg.
- 1,4-Dihydroxy-2-naphthoate + H+ + all-trans-Octaprenyl diphosphate → 2-Demethylmenaquinol 8 + CO2 + Diphosphate in the cytosol. 1,4-dihydroxy-2-naphthoate octaprenyltransferase (EC 2.5.1.74), no gene assigned.
- 2-Demethylmenaquinol 8 + S-Adenosyl-L-methionine → S-Adenosyl-L-homocysteine + H+ + Menaquinol 8 in the cytosol. S-adenosylmethione:2-demthylmenaquinole methyltransferase (menaquinone 8) (EC 2.1.1.163), no gene assigned.
- 2-Oxoglutarate + H+ + Isochorismate ⇌ 2-Succinyl-6-hydroxy-2,4-cyclohexadiene-1-carboxylate + CO2 + Pyruvate in the cytosol. 2 succinyl 6 hydroxy 2 4 cyclohexadiene 1 carboxylate synthase (EC 4.2.99.20, 2.2.1.9), no gene assigned.
- 2-Succinyl-6-hydroxy-2,4-cyclohexadiene-1-carboxylate → H2O + o-Succinylbenzoate in the cytosol. O-succinylbenzoate-CoA synthase (EC 4.2.1.-), encoded by 1157033.3.1723.peg.
- ATP + CoA + o-Succinylbenzoate → AMP + Diphosphate + O-Succinylbenzoyl-CoA in the cytosol. o-succinylbenzoate-CoA ligase (EC 6.2.1.26), encoded by 1157033.3.1724.peg.
- H+ + O-Succinylbenzoyl-CoA → 1,4-Dihydroxy-2-naphthoyl-CoA + H2O in the cytosol. 1,4-dihydroxy-2-naphthoyl-CoA synthase, encoded by U19_RS08525.
- 1,4-Dihydroxy-2-naphthoyl-CoA + H2O → CoA + 1,4-Dihydroxy-2-naphthoate + H+ in the cytosol. 1,4-dihydroxy-2-naphthoyl-CoA hydrolase, encoded by 1157033.3.790.peg.
- O-Succinylbenzoyl-CoA → CoA + 1,4-Dihydroxy-2-naphthoate in the cytosol. naphthoate synthase (EC 4.1.3.36), encoded by 1157033.3.889.peg.
- 4-hydroxybenzoate + Pyruvate ⇌ chorismate in the cytosol. 4-hydroxybenzoate:pyruvate ligase, reversible, no gene assigned.
- chorismate ⇌ Isochorismate in the cytosol. isochorismate synthase (EC 5.4.99.6), encoded by 1157033.3.886.peg.
- 2-Oxoglutarate + H+ + Isochorismate → 2-Succinyl-5-enolpyruvyl-6-hydroxy-3-cyclohexene-1-carboxylate + CO2 in the cytosol. 2-succinyl-5-enolpyruvyl-6-hydroxy-3-cyclohexene-1-carboxylic-acid synthase (EC 2.2.1.9), encoded by 1157033.3.887.peg.
- 2-Succinyl-5-enolpyruvyl-6-hydroxy-3-cyclohexene-1-carboxylate → 2-Succinyl-6-hydroxy-2,4-cyclohexadiene-1-carboxylate + Pyruvate in the cytosol. 2-succinyl-6-hydroxy-2,4-cyclohexadiene-1-carboxylate synthase (EC 4.2.99.20), encoded by 1157033.3.888.peg or 1157033.3.1208.peg.

Genes: 1157033.3.158.peg, 1157033.3.1345.peg, 1157033.3.885.peg, U19_RS08525, 1157033.3.886.peg, 1157033.3.790.peg, 1157033.3.889.peg, 1157033.3.887.peg, 1157033.3.888.peg, 1157033.3.1208.peg, 1157033.3.1724.peg, 1157033.3.1723.peg